Fructose Metabolism (SMP0440759)

Organism: Escherichia coli HS
Category: Metabolite Pathway / Metabolic
Propagated by homology from SMP0000930

Summary:
Fructose metabolism begins with the transport of Beta-D-fructofuranose through a fructose PTS permease, resulting in a Beta-D-fructofuranose 1-phosphate. This compound is phosphorylated by an ATP driven 1-phosphofructokinase resulting in a fructose 1,6-biphosphate. This compound can either react with a fructose bisphosphate aldolase class 1 resulting in D-glyceraldehyde 3-phosphate and a dihydroxyacetone phosphate or through a fructose biphosphate aldolase class 2 resulting in a D-glyceraldehyde 3-phosphate. This compound can then either react in a reversible triosephosphate isomerase resulting in a dihydroxyacetone phosphate or react with a phosphate through a NAD dependent Glyceraldehyde 3-phosphate dehydrogenase resulting in a glyceric acid 1,3-biphosphate. This compound is desphosphorylated by a phosphoglycerate kinase resulting in a 3-phosphoglyceric acid.This compound in turn can either react with a 2,3-bisphosphoglycerate-independent phosphoglycerate mutase or a 2,3-bisphosphoglycerate-independent phosphoglycerate mutase resulting in a 2-phospho-D-glyceric acid. This compound interacts with an enolase resulting in a phosphoenolpyruvic acid and water. Phosphoenolpyruvic acid can react either through a AMP driven phosphoenoylpyruvate synthase or a ADP driven pyruvate kinase protein complex resulting in a pyruvic acid. Pyruvic acid reacts with CoA through a NAD driven pyruvate dehydrogenase complex resulting in a carbon dioxide and a Acetyl-CoA which gets incorporated into the TCA cycle pathway.

References:
PMID 1862091, PMID 2990926, PMID 9097039, PMID 2546007, PMID 9278503, PMID 16738553, PMID 8905232, PMID 4942326, PMID 2513001, PMID 16516921, PMID 2674937, PMID 9023191, PMID 9097040, PMID 1981619, PMID 9531482, PMID 2649077